GCA_000018045.1 (dienerlab/2026_strain_course): PWY2
Organism: an organism or community that the file does not name
4 reactions and 2 genes.

- 2 H2O2 → 2 H2O + O2 in the cytosol. hydrogen-peroxide:hydrogen-peroxide oxidoreductase (EC 1.11.1.6, 1.11.1.21), encoded by CP000822_1_2535 or CP000822_1_444.
- H2O2 + Methanol → 2 H2O + Formaldehyde in the cytosol. methanol:hydrogen-peroxide oxidoreductase (EC 1.11.1.6, 1.11.1.21), encoded by CP000822_1_2535 or CP000822_1_444.
- 3 O2 + 2 3-Hydroxyanthranilate → 3 H2O2 + Cinnavalininate in the cytosol. Hydorogen-peroxide:hydrogen-peroxide oxidoreductase (EC 1.11.1.6, 1.11.1.21), encoded by CP000822_1_2535 or CP000822_1_444.
- 4 O2 + 2 3-Hydroxyanthranilate → 2 H+ + 2 H2O2 + 2 O2- + Cinnavalininate in the cytosol. Hydorogen-peroxide:hydrogen-peroxide oxidoreductase (EC 1.11.1.6, 1.11.1.21), encoded by CP000822_1_2535 or CP000822_1_444.

Genes: CP000822_1_2535, CP000822_1_444